One subsystem of iAPECO1_1312 (pascalaldo/bigg_models_data), a genome-scale metabolic model of an organism or community that the file does not name: 119 reactions and 76 genes.

1. silver transport out via proton antiport
   silver [cytosol] + H+ [extracellular space] => H+ [cytosol] + silver [extracellular space]
   Genes: APECO1_1476 and APECO1_1475 and APECO1_1474 and APECO1_1473

2. aerobactin reductase
   2 Aerobactin + FADH2 => 2 Fe2+ + FAD + 2 H+ + 2 aerobactin minus Fe3  (cytosol)

3. aerobactin secretion (to periplasm)
   aerobactin minus Fe3 [cytosol] + H+ [periplasm] => H+ [cytosol] + aerobactin minus Fe3 [periplasm]

4. iron (Fe+2) transport out via proton antiport (periplasm)
   Fe2+ [cytosol] + H+ [periplasm] => H+ [cytosol] + Fe2+ [periplasm]
   Genes: APECO1_2554

5. iron (II) transport via ABC system (periplasm)
   ATP [cytosol] + H2O [cytosol] + Fe2+ [periplasm] => Phosphate [cytosol] + Fe2+ [cytosol] + H+ [cytosol] + ADP [cytosol]
   Genes: APECO1_3056

6. iron (II) transport in via proton symport (periplasm)
   H+ [periplasm] + Fe2+ [periplasm] => Fe2+ [cytosol] + H+ [cytosol]
   Genes: APECO1_4146

7. iron (+2) transport in via permease (no H+)
   Fe2+ [periplasm] => Fe2+ [cytosol]
   Genes: APECO1_3371

8. ferroxidase, EC 1.16.3.1
   O2 + 4 H+ + 4 Fe2+ => 2 H2O + 4 Fe3+  (periplasm)
   Genes: APECO1_1862

9. iron (III) transport via ABC system (periplasm to cytoplasm), EC 3.6.3.30
   ATP [cytosol] + Fe3+ [periplasm] + H2O [cytosol] => Fe3+ [cytosol] + H+ [cytosol] + Phosphate [cytosol] + ADP [cytosol]

10. aerobactin reductase
   2 Aerobactin + Reduced FMN => FMN + 2 Fe2+ + 2 H+ + 2 aerobactin minus Fe3  (cytosol)

11. aerobactin reductase
   Reduced riboflavin + 2 Aerobactin => 2 Fe2+ + 2 H+ + 2 aerobactin minus Fe3 + Riboflavin  (cytosol)

12. aerobactin Fe-loading reaction (spontaneous)
   Fe3+ + aerobactin minus Fe3 => Aerobactin  (extracellular space)
   Genes: none (spontaneous)

13. calcium (Ca+2) transport out via proton antiport (periplasm)
   Calcium [cytosol] + H+ [periplasm] => Calcium [periplasm] + H+ [cytosol]
   Genes: APECO1_333

14. calcium / sodium antiporter (1:1)
   Calcium [cytosol] + Sodium [periplasm] <=> Calcium [periplasm] + Sodium [cytosol]
   Genes: APECO1_3239

15. chloride transport out via proton antiport (2:1) (periplasm)
   2 Chloride [periplasm] + H+ [cytosol] => H+ [periplasm] + 2 Chloride [cytosol]
   Genes: APECO1_1830 or APECO1_675

16. coprogen(Fe(III)) reductase
   2 coprogen + FADH2 => 2 Fe2+ + 2 coprogen unloaded (no Fe(III)) + FAD + 2 H+  (cytosol)

17. coprogen unloaded secretion
   coprogen unloaded (no Fe(III)) [cytosol] + H+ [periplasm] => coprogen unloaded (no Fe(III)) [periplasm] + H+ [cytosol]

18. coprogen unloaded secretion (extracellular)
   coprogen unloaded (no Fe(III)) [periplasm] + H+ [periplasm] => coprogen unloaded (no Fe(III)) [extracellular space] + H+ [cytosol]

19. coprogen Fe-loading reaction (spontaneaous)
   coprogen unloaded (no Fe(III)) + Fe3+ => coprogen  (extracellular space)
   Genes: none (spontaneous)

20. coprogen(Fe(III)) reductase
   2 coprogen + Reduced FMN => FMN + 2 Fe2+ + 2 coprogen unloaded (no Fe(III)) + 2 H+  (cytosol)

21. coprogen(Fe(III)) reductase
   Reduced riboflavin + 2 coprogen => 2 Fe2+ + 2 coprogen unloaded (no Fe(III)) + Riboflavin + 2 H+  (cytosol)

22. Copper (Cu +1) ABC transporter (periplasm), EC 3.6.3.54
   ATP [cytosol] + H2O [cytosol] + Cu+ [cytosol] => Phosphate [cytosol] + Cu+ [periplasm] + H+ [cytosol] + ADP [cytosol]
   Genes: APECO1_1528

23. Cuprous Oxidase (Cu+1), EC 1.16.3
   4 Cu+ + O2 + 4 H+ => 2 H2O + 4 Cu2+  (periplasm)
   Genes: APECO1_1862

24. copper transport in via permease (no H+)
   Cu2+ [periplasm] => Cu2+ [cytosol]
   Genes: APECO1_3371

25. Copper (Cu+2) ABC transporter (periplasm), EC 3.6.3, 3.6.3.4
   ATP [cytosol] + H2O [cytosol] + Cu2+ [cytosol] => H+ [cytosol] + Phosphate [cytosol] + ADP [cytosol] + Cu2+ [periplasm]
   Genes: APECO1_2985

26. Cyanide sulfurtransferase (periplasmic), EC 2.8.1.1
   Hydrogen cyanide + Thiosulfate => Thiocyanate + H+ + Sulfite  (periplasm)
   Genes: APECO1_461

27. FMNH2-dependent monooxygenase, EC 1.14.14.5
   O2 + Reduced FMN + Isethionic acid => FMN + Glycolaldehyde + Sulfite + H+ + H2O  (cytosol)
   Genes: APECO1_47

28. FMNH2-dependent monooxygenase (methanesulfonate), EC 1.14.14.34, 1.14.14.5, 1.14.14.
   methanesulfonate + O2 + Reduced FMN => FMN + Sulfite + H+ + H2O + Formaldehyde  (cytosol)
   Genes: APECO1_47

29. FMNH2-dependent monooxygenase (ethanesulfonate)
   ethanesulfonate + O2 + Reduced FMN => FMN + Acetaldehyde + Sulfite + H+ + H2O  (cytosol)
   Genes: APECO1_47

30. FMNH2-dependent monooxygenase (butanesulfonate), EC 1.14.14.5
   O2 + butanesulfonate + Reduced FMN => FMN + Butanal + H+ + H2O + Sulfite  (cytosol)
   Genes: APECO1_47

31. FMNH2-dependent monooxygenase (sulfoacetate)
   sulfoacetate + O2 + Reduced FMN => FMN + Glyoxylate + H+ + Sulfite + H2O  (cytosol)
   Genes: APECO1_47

32. ferric 2,3-dihydroxybenzoylserine transport via ABC system (periplasm)
   ferric 2,3-dihydroxybenzoylserine [periplasm] + ATP [cytosol] + H2O [cytosol] => H+ [cytosol] + Phosphate [cytosol] + ferric 2,3-dihydroxybenzoylserine [cytosol] + ADP [cytosol]
   Genes: APECO1_1457 and APECO1_1461 and APECO1_1459 and APECO1_1460

33. release of Fe(III) from ferric 2,3-dihydroxybenzoylserine
   ferric 2,3-dihydroxybenzoylserine => 2,3-dihydroxybenzoylserine + Fe3+  (cytosol)

34. ferric-dicitrate transport via ABC system (periplasm)
   ATP [cytosol] + Fe(III)hydroxamate [periplasm] + H2O [cytosol] => Fe(III)hydroxamate [cytosol] + Phosphate [cytosol] + H+ [cytosol] + ADP [cytosol]
   Genes: APECO1_1832 and APECO1_1834 and APECO1_1833

35. Fe(III)hydroxamate reductase
   2 Fe(III)hydroxamate + FADH2 => 2 Fe2+ + FAD + 2 H+ + 2 Fe(III)hydoxamate, unloaded  (cytosol)

36. Fe(III)hydroxamate unloaded secretion
   Fe(III)hydoxamate, unloaded [cytosol] + H+ [periplasm] => H+ [cytosol] + Fe(III)hydoxamate, unloaded [periplasm]

37. Fe(III)hydroxamate unloaded secretion (extracellular)
   Fe(III)hydoxamate, unloaded [periplasm] + H+ [periplasm] => Fe(III)hydoxamate, unloaded [extracellular space] + H+ [cytosol]

38. Fe(III) hydroxamate Fe-loading reaction (spontaneaous)
   Fe(III)hydoxamate, unloaded + Fe3+ => Fe(III)hydroxamate  (extracellular space)
   Genes: none (spontaneous)

39. Fe(III)hydroxamate reductase
   2 Fe(III)hydroxamate + Reduced FMN => 2 Fe2+ + FMN + 2 H+ + 2 Fe(III)hydoxamate, unloaded  (cytosol)

40. Fe(III)hydroxamate reductase
   2 Fe(III)hydroxamate + Reduced riboflavin => 2 Fe2+ + Riboflavin + 2 H+ + 2 Fe(III)hydoxamate, unloaded  (cytosol)

41. ferrichrome transport via ABC system (periplasm), EC 3.6.3.34
   ATP [cytosol] + Ferrichrome [periplasm] + H2O [cytosol] => Phosphate [cytosol] + H+ [cytosol] + ADP [cytosol] + Ferrichrome [cytosol]
   Genes: APECO1_1832 and APECO1_1834 and APECO1_1833

42. Ferrichrome reductase
   FADH2 + 2 Ferrichrome => 2 Fe2+ + FAD + 2 H+ + 2 Ferrichrome minus Fe(III)  (cytosol)

43. ferrichrome (minus Fe) secretion (to periplasm)
   Ferrichrome minus Fe(III) [cytosol] + H+ [periplasm] => Ferrichrome minus Fe(III) [periplasm] + H+ [cytosol]

44. ferrichrome (minus Fe) secretion (to extracellular)
   Ferrichrome minus Fe(III) [periplasm] + H+ [periplasm] => H+ [cytosol] + Ferrichrome minus Fe(III) [extracellular space]

45. ferrichrome Fe(III)-loading reaction (spontaneous)
   Ferrichrome minus Fe(III) + Fe3+ => Ferrichrome  (extracellular space)
   Genes: none (spontaneous)

46. Ferrichrome reductase
   Reduced FMN + 2 Ferrichrome => FMN + 2 Fe2+ + 2 H+ + 2 Ferrichrome minus Fe(III)  (cytosol)

47. Ferrichrome reductase
   Reduced riboflavin + 2 Ferrichrome => 2 Fe2+ + 2 H+ + 2 Ferrichrome minus Fe(III) + Riboflavin  (cytosol)

48. Fe-enterobactin transport via ABC system (periplasm), EC 3.6.3.34
   ATP [cytosol] + Fe-enterobactin [periplasm] + H2O [cytosol] => Phosphate [cytosol] + ADP [cytosol] + H+ [cytosol] + Fe-enterobactin [cytosol]
   Genes: APECO1_1457 and APECO1_1461 and APECO1_1459 and APECO1_1460

49. Enterochelin Esterase (Fe containing)
   3 H2O + Fe-enterobactin => Fe3+ + 3 H+ + 3 2,3-dihydroxybenzoylserine  (cytosol)
   Genes: APECO1_1464

50. Fe-enterobactin reduction (Fe(III)-unloading)
   FADH2 + 2 Fe-enterobactin => 2 Fe2+ + 2 Enterochelin + FAD + 2 H+  (cytosol)

51. Enterochelin Esterase, EC 3.1.1
   Enterochelin + 3 H2O => 3 H+ + 3 2,3-dihydroxybenzoylserine  (cytosol)
   Genes: APECO1_1464

52. Glycosyl transferase
   UDPglucose + Enterochelin => UDP + H+ + Enterobactin monoglycosylated  (cytosol)
   Genes: iroB

53. Glycosyl transferase
   UDPglucose + Enterobactin monoglycosylated => UDP + H+ + Salmochelin-S4  (cytosol)
   Genes: iroB

54. enterobactin hydrolase
   Enterochelin + H2O => 2-3-dihydroxybenzoylserine trimer  (cytosol)
   Genes: APECO1_1464

55. Fe-enterobactin reduction (Fe(III)-unloading)
   2 Fe-enterobactin + Reduced FMN => FMN + 2 Fe2+ + 2 Enterochelin + 2 H+  (cytosol)

56. Fe-enterobactin reduction (Fe(III)-unloading)
   Reduced riboflavin + 2 Fe-enterobactin => 2 Fe2+ + 2 Enterochelin + Riboflavin + 2 H+  (cytosol)

57. enterochelin transport (secretion periplasm)
   Enterochelin [periplasm] + H+ [periplasm] => H+ [cytosol] + Enterochelin [extracellular space]
   Genes: APECO1_3378

58. enterobactin Fe(III) binding (spontaneous)
   Enterochelin + Fe3+ => Fe-enterobactin  (extracellular space)
   Genes: none (spontaneous)

59. ferroxamine transport via ABC system (periplasm)
   ATP [cytosol] + ferroxamine [periplasm] + H2O [cytosol] => ferroxamine [cytosol] + H+ [cytosol] + Phosphate [cytosol] + ADP [cytosol]
   Genes: APECO1_1832 and APECO1_1834 and APECO1_1833

60. ferroxamine reductase
   2 ferroxamine + FADH2 => 2 Fe2+ + 2 ferroxamine minus Fe(3) + FAD + 2 H+  (cytosol)
   Genes: APECO1_2057

61. ferroxamine (minus Fe3) secretion (to periplasm)
   ferroxamine minus Fe(3) [cytosol] + H+ [periplasm] => ferroxamine minus Fe(3) [periplasm] + H+ [cytosol]

62. ferroxamine (minus Fe3) secretion (to extracellular)
   ferroxamine minus Fe(3) [periplasm] + H+ [periplasm] => H+ [cytosol] + ferroxamine minus Fe(3) [extracellular space]

63. ferroxamine Fe3-loading reaction (spontaneous)
   ferroxamine minus Fe(3) + Fe3+ => ferroxamine  (extracellular space)
   Genes: none (spontaneous)

64. ferroxamine reductase
   2 ferroxamine + Reduced FMN => 2 H+ + 2 Fe2+ + FMN + 2 ferroxamine minus Fe(3)  (cytosol)
   Genes: APECO1_2057

65. ferroxamine reductase
   2 ferroxamine + Reduced riboflavin => 2 Fe2+ + 2 ferroxamine minus Fe(3) + Riboflavin + 2 H+  (cytosol)
   Genes: APECO1_2057

66. Hydrogen sulfide oxidation
   2 O2 + Hydrogen sulfide => 2 H+ + Sulfate  (cytosol)

67. Mercury (Hg+2) ABC transporter (periplasm)
   ATP [cytosol] + H2O [cytosol] + Hg2+ [cytosol] => Phosphate [cytosol] + Hg2+ [periplasm] + H+ [cytosol] + ADP [cytosol]
   Genes: APECO1_2985

68. mercury (Hg+2) transport out via proton antiport (periplasm)
   H+ [periplasm] + Hg2+ [cytosol] => Hg2+ [periplasm] + H+ [cytosol]
   Genes: APECO1_2554

69. magnesium (Mg+2) transport in/out via proton antiport (periplasm)
   2 H+ [cytosol] + magnesium [periplasm] <=> 2 H+ [periplasm] + magnesium [cytosol]

70. magnesium (+2) transport in via diffusion
   magnesium [periplasm] => magnesium [cytosol]
   Genes: APECO1_2660

71. Magnesium (Mg+2) ABC transporter (ubtake, periplasm), EC 3.6.3.2
   ATP [cytosol] + H2O [cytosol] + magnesium [periplasm] => Phosphate [cytosol] + H+ [cytosol] + ADP [cytosol] + magnesium [cytosol]
   Genes: APECO1_2150

72. molybdate transport via ABC system (periplasm), EC 3.6.3.29
   ATP [cytosol] + H2O [cytosol] + Molybdate [periplasm] => Phosphate [cytosol] + H+ [cytosol] + ADP [cytosol] + Molybdate [cytosol]
   Genes: (APECO1_1326 and APECO1_1325 and APECO1_1324) or (APECO1_4124 and APECO1_4122 and APECO1_4123 and APECO1_2552) or (APECO1_4124 and APECO1_4121 and APECO1_4122 and APECO1_4123)

73. nitrious oxide transport (diffusion)
   Nitrous oxide [periplasm] <=> Nitrous oxide [cytosol]
   Genes: none (spontaneous)

74. sodium proton antiporter (H:NA is 1.5) (periplasm)
   3 H+ [periplasm] + 2 Sodium [cytosol] => 3 H+ [cytosol] + 2 Sodium [periplasm]
   Genes: APECO1_298

75. sodium proton antiporter (H:NA is 2) (periplasm)
   2 H+ [periplasm] + Sodium [cytosol] => 2 H+ [cytosol] + Sodium [periplasm]
   Genes: APECO1_1960

76. sodium transport out via proton antiport (cytoplasm to periplasm)
   H+ [periplasm] + Sodium [cytosol] => H+ [cytosol] + Sodium [periplasm]
   Genes: APECO1_1251 or APECO1_333

77. ammonia reversible transport (periplasm)
   Ammonium [periplasm] <=> Ammonium [cytosol]
   Genes: APECO1_1560 (can also be spontaneous)

78. NO transport (diffusion)
   Nitric oxide [periplasm] <=> Nitric oxide [cytosol]
   Genes: none (spontaneous)

79. o2 transport via diffusion (periplasm)
   O2 [periplasm] <=> O2 [cytosol]
   Genes: none (spontaneous)

80. phosphate reversible transport via symport (periplasm)
   H+ [periplasm] + Phosphate [periplasm] <=> H+ [cytosol] + Phosphate [cytosol]
   Genes: APECO1_3434

81. phosphate transport via ABC system (uptake, periplasm), EC 3.6.3.27
   ATP [cytosol] + H2O [cytosol] + Phosphate [periplasm] => H+ [cytosol] + 2 Phosphate [cytosol] + ADP [cytosol]
   Genes: APECO1_2735 and APECO1_2736 and APECO1_2734 and APECO1_2733

82. selenate transport via proton symport (periplasm)
   2 H+ [periplasm] + Selenate [periplasm] => Selenate [cytosol] + 2 H+ [cytosol]
   Genes: APECO1_4124 and APECO1_4121 and APECO1_4122 and APECO1_4123

83. selenate reductase
   Selenate + Menaquinol 8 => selenite + H2O + Menaquinone 8  (cytosol)
   Genes: APECO1_670 and APECO1_671 and APECO1_672 and APECO1_673

84. selenate glutathione reductase
   selenite + 2 H+ + 4 Reduced glutathione => 3 H2O + Oxidized glutathione + Selenodiglutathione  (cytosol)

85. selenate glutathione reductase II
   Selenodiglutathione + H+ + NADPH => NADP+ + Reduced glutathione + Glutathiolselenolate  (cytosol)

86. selenate glutathione reductase III
   Glutathiolselenolate + NADPH => NADP+ + Reduced glutathione + Selenide  (cytosol)

87. arsenate reductase, EC 1.20.4.1
   arsenate + 2 Reduced glutathione => Oxidized glutathione + H2O + arsenite  (cytosol)
   Genes: APECO1_2952 and APECO1_146

88. selenite transport via proton symport (periplasm)
   selenite [periplasm] + H+ [periplasm] => selenite [cytosol] + H+ [cytosol]
   Genes: APECO1_4124 and APECO1_4121 and APECO1_4122 and APECO1_4123

89. SO2 transport via diffusion (periplasm)
   sulfur dioxide [periplasm] <=> sulfur dioxide [cytosol]
   Genes: none (spontaneous)

90. sulfate transport in via proton symport (periplasm to cytoplasm)
   H+ [periplasm] + Sulfate [periplasm] => H+ [cytosol] + Sulfate [cytosol]
   Genes: APECO1_322

91. sulfate transport via ABC system (periplasm), EC 3.6.3.25
   ATP [cytosol] + H2O [cytosol] + Sulfate [periplasm] => H+ [cytosol] + Phosphate [cytosol] + ADP [cytosol] + Sulfate [cytosol]
   Genes: (APECO1_4124 and APECO1_4121 and APECO1_4122 and APECO1_4123) or (APECO1_1326 and APECO1_1325 and APECO1_1324) or (APECO1_4124 and APECO1_4122 and APECO1_4123 and APECO1_2552)

92. thiosulfate transport via ABC system (periplasm), EC 3.6.3.25
   ATP [cytosol] + H2O [cytosol] + Thiosulfate [periplasm] => Phosphate [cytosol] + H+ [cytosol] + ADP [cytosol] + Thiosulfate [cytosol]
   Genes: (APECO1_4124 and APECO1_4121 and APECO1_4122 and APECO1_4123) or (APECO1_4124 and APECO1_4122 and APECO1_4123 and APECO1_2552)

93. tungstate transport via ABC system (periplasm), EC 3.6.3.55
   ATP [cytosol] + H2O [cytosol] + tungstate [periplasm] => Phosphate [cytosol] + tungstate [cytosol] + H+ [cytosol] + ADP [cytosol]
   Genes: APECO1_1326 and APECO1_1325 and APECO1_1324

94. Enterobactin secretion
   H+ [periplasm] + Enterochelin [periplasm] => H+ [cytosol] + Enterochelin [extracellular space]
   Genes: APECO1_3378

95. Salmochelin S4 Fe III binding spontaneous
   Salmochelin-S4 + Fe3+ => Salmochelin-S4-Fe-III  (extracellular space)
   Genes: none (spontaneous)

96. Salmochelin S4 Fe III transport via ABC system periplasm
   ATP [cytosol] + H2O [cytosol] + Salmochelin-S4-Fe-III [periplasm] => Phosphate [cytosol] + Salmochelin-S4-Fe-III [cytosol] + H+ [cytosol] + ADP [cytosol]
   Genes: APECO1_1457 and APECO1_1461 and APECO1_1459 and APECO1_1460

97. Salmochelin s2 Fe III sequestration
   Fe3+ + Salmochelin-S2 => Salmochelin-S2-Fe-III  (extracellular space)
   Genes: none (spontaneous)

98. Salmochelin s2 Fe III transport via ABC system periplasm
   ATP [cytosol] + H2O [cytosol] + Salmochelin-S2-Fe-III [periplasm] => Phosphate [cytosol] + Salmochelin-S2-Fe-III [cytosol] + H+ [cytosol] + ADP [cytosol]
   Genes: APECO1_1457 and APECO1_1461 and APECO1_1459 and APECO1_1460

99. Cadmium (Cd+2) ABC transporter (periplasm), EC 3.6.3.3, 3.6.3.46
   ATP [cytosol] + H2O [cytosol] + Cadmium [cytosol] => Phosphate [cytosol] + Cadmium [periplasm] + H+ [cytosol] + ADP [cytosol]
   Genes: APECO1_2985

100. cadmium (+2) transport in via permease (no H+)
   Cadmium [periplasm] => Cadmium [cytosol]
   Genes: APECO1_3371

101. cadmium (Cd+2) transport out via proton antiport (periplasm)
   H+ [periplasm] + Cadmium [cytosol] => Cadmium [periplasm] + H+ [cytosol]
   Genes: APECO1_2554 or APECO1_1336

102. Cobalt (Co+2) ABC transporter (periplasm)
   ATP [cytosol] + H2O [cytosol] + Co2+ [cytosol] => H+ [cytosol] + Phosphate [cytosol] + Co2+ [periplasm] + ADP [cytosol]
   Genes: APECO1_2985

103. cobalt transport in via permease (no H+)
   Co2+ [periplasm] => Co2+ [cytosol]
   Genes: APECO1_3371 or APECO1_2660

104. cobalt (Co+2) transport out via proton antiport (periplasm)
   H+ [periplasm] + Co2+ [cytosol] => Co2+ [periplasm] + H+ [cytosol]
   Genes: APECO1_1336 or APECO1_2554

105. Potassium ABC transporter (periplasm), EC 3.6.3.10, 3.6.3.12
   ATP [cytosol] + potassium [periplasm] + H2O [cytosol] => Phosphate [cytosol] + potassium [cytosol] + H+ [cytosol] + ADP [cytosol]
   Genes: APECO1_1369 and APECO1_1370 and APECO1_1371

106. potassium transport out via proton antiport (periplasm)
   potassium [cytosol] + H+ [periplasm] => potassium [periplasm] + H+ [cytosol]
   Genes: APECO1_333 or APECO1_1251 or APECO1_3104 or APECO1_1935

107. potassium transport in via proton symport (periplasm)
   potassium [periplasm] + H+ [periplasm] => potassium [cytosol] + H+ [cytosol]
   Genes: (APECO1_454 and APECO1_3157 and APECO1_2608) or APECO1_366 or (APECO1_454 and APECO1_3157 and APECO1_516) or APECO1_2716

108. manganese (Mn+2) transport out via proton antiport (periplasm)
   Mn2+ [cytosol] + H+ [periplasm] => Mn2+ [periplasm] + H+ [cytosol]
   Genes: APECO1_2554 or APECO1_1336

109. manganese transport in via permease (no H+)
   Mn2+ [periplasm] => Mn2+ [cytosol]
   Genes: APECO1_3371

110. Nickle (Ni+2) ABC transporter (periplasm), EC 3.6.3.24
   ATP [cytosol] + nickel [cytosol] + H2O [cytosol] => Phosphate [cytosol] + ADP [cytosol] + H+ [cytosol] + nickel [periplasm]
   Genes: APECO1_2985

111. nickel (+2) transport in via permease (no H+)
   nickel [periplasm] => nickel [cytosol]
   Genes: APECO1_2660

112. nickle (Ni+2) transport out via proton antiport (periplasm)
   nickel [cytosol] + H+ [periplasm] => H+ [cytosol] + nickel [periplasm]
   Genes: APECO1_2554 or APECO1_1336

113. nickel transport via ABC system (uptake, periplasm), EC 3.6.3.24
   ATP [cytosol] + nickel [periplasm] + H2O [cytosol] => H+ [cytosol] + nickel [cytosol] + ADP [cytosol] + Phosphate [cytosol]
   Genes: (APECO1_2978 and APECO1_2977 and APECO1_2976 and APECO1_2975 and APECO1_2974) or APECO1_2150

114. nitrite transport in via proton symport, reversible (periplasm)
   Nitrite [periplasm] + H+ [periplasm] <=> Nitrite [cytosol] + H+ [cytosol]
   Genes: APECO1_3089 or APECO1_340

115. nitrate transport in via nitrite antiport (periplasm)
   Nitrate [periplasm] + Nitrite [cytosol] => Nitrite [periplasm] + Nitrate [cytosol]
   Genes: APECO1_340

116. Zinc (Zn+2) ABC transporter, efflux (periplasm), EC 3.6.3.5
   ATP [cytosol] + Zinc [cytosol] + H2O [cytosol] => H+ [cytosol] + Phosphate [cytosol] + ADP [cytosol] + Zinc [periplasm]
   Genes: APECO1_2985

117. zinc transport in via permease (no H+)
   Zinc [periplasm] => Zinc [cytosol]
   Genes: APECO1_3371

118. zinc (Zn+2) transport out via proton antiport (periplasm)
   Zinc [cytosol] + H+ [periplasm] => H+ [cytosol] + Zinc [periplasm]
   Genes: APECO1_2554 or APECO1_1336

119. zinc (Zn+2) transport via ABC system (periplasm), EC 3.6.3.5
   ATP [cytosol] + H2O [cytosol] + Zinc [periplasm] => H+ [cytosol] + Zinc [cytosol] + Phosphate [cytosol] + ADP [cytosol]
   Genes: APECO1_907 and APECO1_909 and APECO1_908

Subsystem: Inorganic Ion Transport and Metabolism